beta-Lactam resistance - Delftia sp. HK171
KEGG pathway dhk01501
Organism: Delftia sp. HK171 (Prokaryotes > Bacteria > Betaproteobacteria > Delftia)
Projected from a reference pathway through KEGG orthologs, so not all of it need apply to this organism.
Class: Human Diseases > Drug resistance: antimicrobial

The beta-lactam antibiotics are the most widely used group of antibiotics, which exert their effect by interfering with the structural crosslinking of peptidoglycans in bacterial cell walls. Over the past decades, a rapid increase in the number of beta-lactam-resistant clinical isolates is observed. Bacterial resistance to beta-lactam antibiotics can be achieved by any of the following strategies: producing inactivating enzymes called beta-lactamases, altering the beta-lactam targets of penicillin-binding proteins (PBPs), reducing transport of beta-lactams into the periplasmic space via changes in porins, and using the mechanisms for exclusion of beta-lactams by way of efflux pumps. Resistance may result from intrinsic properties of organisms, through gene mutations, and through plasmid- and transposon-specified genes.

Interactions and regulation (reference wiring, genes placed by orthology)
* UDPMurNAc(oyl-L-Ala-D-gamma-Glu-L-Lys-D-Ala-D-Ala) inhibits BO996_20740 [ampR].
* BO996_26875 [adeS] indirectly activates BO996_26865 [adeB].
* beta-lactamase [oxa] inhibits beta-Lactam antibiotics.
* beta-Lactam antibiotics inhibits BO996_04500 [mrcA]/BO996_25995 [mrcA], BO996_01160 [mrdA], BO996_07370 [ftsI] and the complex of BO996_00795 [acrB] group (BO996_00795 [acrB], BO996_15435 [acrB], BO996_18070 [acrB], BO996_26865 [adeB]) + BO996_00790 [acrA]/BO996_15430 [acrA]/BO996_18065 [acrA] + BO996_18085 [tolC] group (BO996_18085 [tolC], BO996_20725 [tolC], BO996_00800 [oprM], BO996_03850 [oprM], BO996_10565 [oprM], BO996_10770 [oprM], BO996_15055 [oprM], BO996_15440 [oprM], BO996_17010 [oprM], BO996_18935 [oprM]).
* beta-Lactam antibiotics indirectly activates BO996_01335 [ampG].
* BO996_01335 [ampG] indirectly activates BO996_24280 [nagZ].
* BO996_24280 [nagZ] indirectly inhibits BO996_20740 [ampR].
* BO996_26870 [adeR] indirectly activates BO996_26865 [adeB].

Genes
* BO996_01335: AmpG family muropeptide MFS transporter [K08218]
* BO996_24280: beta-N-acetylhexosaminidase [K01207; EC 3.2.1.52]
* BO996_20740: LysR family transcriptional regulator [K17850]
* BO996_20735: class
* BO996_11490: RNA ligase RtcB family protein [K18148]
* BO996_00790: efflux transporter periplasmic adaptor subunit [K03585]
* BO996_15430: efflux transporter periplasmic adaptor subunit [K03585]
* BO996_18065: efflux transporter periplasmic adaptor subunit [K03585]
* BO996_00795: multidrug efflux RND transporter permease subunit [K18138]
* BO996_15435: multidrug efflux RND transporter permease [K18138]
* BO996_18070: nodulation protein NolG [K18138]
* BO996_00800: multidrug transporter [K18139]
* BO996_03850: RND transporter [K18139]
* BO996_10565: RND transporter [K18139]
* BO996_10770: RND transporter [K18139]
* BO996_15055: transporter [K18139]
* BO996_15440: transporter [K18139]
* BO996_17010: RND transporter [K18139]
* BO996_18935: hypothetical protein [K18139]
* BO996_26875: two-component sensor histidine kinase [K18143; EC 2.7.13.3]
* BO996_26870: DNA-binding response regulator [K18144]
* BO996_26865: multidrug efflux RND transporter permease subunit [K18146]
* BO996_18085: channel protein TolC [K12340]
* BO996_20725: transporter [K12340]
* BO996_04500: penicillin-binding protein [K05366; EC 2.4.99.28, 3.4.16.4]
* BO996_25995: penicillin-binding protein [K05366; EC 2.4.99.28, 3.4.16.4]
* BO996_01160: penicillin-binding protein 2 [K05515; EC 3.4.16.4]
* BO996_07370: cell division protein [K03587; EC 3.4.16.4]
* BO996_10875: class
* beta-lactamase: beta-lactamase class D [K17838; EC 3.5.2.6]
* [EC:3.5.2.6]
* BO996_20560: class
